One subsystem of Path2Models BMID000000140593, a genome-scale metabolic model of Pusillimonas sp. (strain T7-7): 18 reactions and 16 genes.
The model assigns no subsystems; reactions are grouped by the KEGG pathway of their KEGG reaction, so a group may be only a fragment of its pathway. Arrows are two-way because the pipeline did not curate directions.

reaction | equation | compartment | EC | gene rule | PMID
Acetyl-CoA:acetyl-CoA C-acetyltransferase | CoA + acetoacetyl-CoA(4-) <-> 2 acetyl-CoA(4-) | intracellular | 2.3.1.16, 2.3.1.9 | PT7_0495 or PT7_0998 or PT7_2883 or PT7_3027 | -
1-Deoxy-D-xylulose-5-phosphate pyruvate-lyase (carboxylating) | H(+) + pyruvate + D-glyceraldehyde 3-phosphate <-> CO(2) + 1-deoxy-D-xylulose 5-phosphate(2-) | intracellular | 2.2.1.7 | PT7_0463 | -
1-Deoxy-D-xylulose-5-phosphate isomeroreductase | H(+) + NADPH + 1-deoxy-D-xylulose 5-phosphate(2-) <-> 2-C-methyl-D-erythritol 4-phosphate(2-) + NADP(+) | intracellular | 1.1.1.267 | PT7_1032 | -
CTP: 2-C-Methyl-D-erythritol 4-phosphate cytidylyltransferase | H(+) + diphosphate(3-) + 4-CDP-2-C-methyl-D-erythritol(2-) <-> H(+) + 2-C-methyl-D-erythritol 4-phosphate(2-) + CTP(3-) | intracellular | 2.7.7.60 | PT7_1747 | -
dimethyallyl diphosphate:NADP+ oxidoreductase | Dimethylallyl diphosphate + H2O + NADP(+) <-> H(+) + NADPH + 1-hydroxy-2-methyl-2-(E)-butenyl 4-diphosphate | intracellular | 1.17.1.2 | PT7_1626 | -
(E)-4-hydroxy-3-methylbut-2-en-1-yl-diphosphate:oxidized ferredoxin oxidoreductase (hydrating) | H(+) + 2-C-methyl-D-erythritol 2,4-cyclic diphosphate(2-) + 2 reduced ferredoxin <-> 2 oxidized ferredoxin + H2O + 1-hydroxy-2-methyl-2-(E)-butenyl 4-diphosphate | intracellular | 1.17.7.1 | PT7_1401 | -
R08210 | Dimethylallyl diphosphate + H2O + NAD(+) <-> H(+) + NADH(2-) + 1-hydroxy-2-methyl-2-(E)-butenyl 4-diphosphate | intracellular | 1.17.1.2 | PT7_1626 | -
isopentenyl-diphosphate:NAD(P)+ oxidoreductase | H2O + NADP(+) + Isopentenyl diphosphate <-> H(+) + NADPH + 1-hydroxy-2-methyl-2-(E)-butenyl 4-diphosphate | intracellular | 1.17.1.2 | PT7_1626 | -
isopentenyl-diphosphate:NAD+ oxidoreductase | H2O + NAD(+) + Isopentenyl diphosphate <-> H(+) + NADH(2-) + 1-hydroxy-2-methyl-2-(E)-butenyl 4-diphosphate | intracellular | 1.17.1.2 | PT7_1626 | -
(R)-Mevalonate:NAD+ oxidoreductase (CoA-acetylating) | 2 H(+) + 2 NADH(2-) + (3S)-3-hydroxy-3-methylglutaryl-CoA(5-) <-> CoA + (R)-mevalonate + 2 NAD(+) | intracellular | 1.1.1.88 | PT7_1301 | -
(R)-Mevalonate:NADP+ oxidoreductase (CoA acylating) | 2 H(+) + (3S)-3-hydroxy-3-methylglutaryl-CoA(5-) + 2 NADPH <-> CoA + (R)-mevalonate + 2 NADP(+) | intracellular | 1.1.1.34 | PT7_1301 | -
ATP:4-(Cytidine 5'-diphospho)-2-C-methyl-D-erythritol 2-phosphotransferase | H(+) + 4-CDP-2-C-methyl-D-erythritol 2-phosphate + ADP <-> 4-CDP-2-C-methyl-D-erythritol(2-) + ATP | intracellular | 2.7.1.148 | PT7_2123 | -
2-Phospho-4-(cytidine 5'-diphospho)-2-C-methyl-D-erythritol CMP-lyase (cyclizing) | 4-CDP-2-C-methyl-D-erythritol 2-phosphate <-> 2-C-methyl-D-erythritol 2,4-cyclic diphosphate(2-) + CMP | intracellular | 4.6.1.12 | PT7_1746 | -
GPPSYN-RXN | Dimethylallyl diphosphate + Isopentenyl diphosphate <-> Geranyl diphosphate + diphosphate(3-) | intracellular | 2.5.1.1, 2.5.1.10, 2.5.1.29 | PT7_0462 | -
Geranyl-diphosphate:isopentenyl-diphosphate geranyltrans-transferase | Geranyl diphosphate + Isopentenyl diphosphate <-> diphosphate(3-) + Farnesyl diphosphate | intracellular | 2.5.1.1, 2.5.1.10, 2.5.1.29 | PT7_0462 | -
(2E,6E)-farnesyl-diphosphate:isopentenyl-diphosphate cistransferase (adding 8 isopentenyl units) | Farnesyl diphosphate + 8 Isopentenyl diphosphate <-> 8 diphosphate(3-) + Undecaprenyl diphosphate | intracellular | 2.5.1.31 | PT7_1030 | -
(2E,6E)-farnesyl-diphosphate:isopentenyl-diphosphate farnesyltranstransferase (adding 5 isopentenyl units) | Farnesyl diphosphate + 5 Isopentenyl diphosphate <-> 5 diphosphate(3-) + all-trans-Octaprenyl diphosphate | intracellular | 2.5.1.90 | PT7_3415 | -
CAAX protease | H2O + S-Farnesyl protein <-> a peptide + Protein C-terminal S-farnesyl-L-cysteine | intracellular | 3.4.22.-, 3.4.24.84 | PT7_1467 | -

Genes: PT7_0495, PT7_0998, PT7_2883, PT7_3027, PT7_0463, PT7_1032, PT7_1747, PT7_2123, PT7_1746, PT7_1401, PT7_1301, PT7_1626, PT7_0462, PT7_1030, PT7_3415, PT7_1467

Subsystem: Terpenoid backbone biosynthesis